Metabolic pathways - Burkholderia pseudomallei MSHR346 (part 11 of 11)
KEGG pathway bpr01100
Organism: Burkholderia pseudomallei MSHR346 (Prokaryotes > Bacteria > Betaproteobacteria > Burkholderia)
Genes are placed on KEGG's reference pathway by orthology. The organism may not use every step.

Other genes on the map:
* GBP346_B3330: metallo-beta-lactamase family protein [K20257; EC 3.1.2.32]
* GBP346_A2869: conserved hypothetical protein [K24843]
* GBP346_A0254: N-acylglucosamine 2-epimerase [K29027; EC 5.3.1.7]
* GBP346_B0410: conserved hypothetical protein [K29028; EC 5.1.3.29]

Modules complete in this genome:
* Valine/isoleucine biosynthesis, pyruvate => valine / 2-oxobutanoate => isoleucine (M00019)
* Serine biosynthesis, glycerate-3P => serine (M00020)
* Shikimate pathway, phosphoenolpyruvate + erythrose-4P => chorismate (M00022)
* Tryptophan biosynthesis, chorismate => tryptophan (M00023)
* Phenylalanine biosynthesis, chorismate => phenylpyruvate => phenylalanine (M00024)
* Tetrahydrofolate biosynthesis, GTP => THF (M00126)
* Histidine biosynthesis, PRPP => histidine (M00026)
* Ornithine biosynthesis, glutamate => ornithine (M00028)
* De novo purine biosynthesis, PRPP + glutamine => IMP (M00048)
* Adenine ribonucleotide biosynthesis, IMP => ADP,ATP (M00049)
* Guanine ribonucleotide biosynthesis, IMP => GDP,GTP (M00050)
* Pyrimidine ribonucleotide biosynthesis, UMP => UDP/UTP,CDP/CTP (M00052)
* Deoxyribonucleotide biosynthesis, ADP/GDP/CDP/UDP => dATP/dGTP/dCTP/dUTP (M00053)
* Leucine degradation, leucine => acetoacetate + acetyl-CoA (M00036)
* beta-Oxidation, acyl-CoA synthesis (M00086)
* CMP-KDO biosynthesis, ribulose-5P => CMP-KDO (M00063)
* ADP-LDmanHep biosynthesis, sedoheptulose-7P => ADP-LDmanHep (M00064)
* Cytochrome bd ubiquinol oxidase (M00153)
* Tyrosine degradation, tyrosine => homogentisate (M00044)
* Histidine degradation, histidine => N-formiminoglutamate => glutamate (M00045)
* NADH:quinone oxidoreductase, prokaryotes (M00144)
* Succinate dehydrogenase, prokaryotes (M00149)
* Citrate cycle, first carbon oxidation, oxaloacetate => 2-oxoglutarate (M00010)
* Citrate cycle, second carbon oxidation, 2-oxoglutarate => oxaloacetate (M00011)
* Glyoxylate cycle (M00012)
* Glycolysis, core module involving three-carbon compounds (M00002)
* Gluconeogenesis, oxaloacetate => fructose-6P (M00003)
* Pentose phosphate pathway (Pentose phosphate cycle) (M00004)
* PRPP biosynthesis, ribose-5P => PRPP (M00005)
* Pentose phosphate pathway, oxidative phase, glucose-6P => ribulose-5P (M00006)
* Glycolysis (Embden-Meyerhof pathway), glucose => pyruvate (M00001)
* NAD biosynthesis, aspartate => quinolinate => NAD (M00115)
* Ubiquinone biosynthesis, prokaryotes, chorismate (+ polyprenyl-PP) => ubiquinol (M00117)
* Glutathione biosynthesis, glutamate => glutathione (M00118)
* Pantothenate biosynthesis, valine/L-aspartate => pantothenate (M00119)
* Pentose phosphate pathway, non-oxidative phase, fructose-6P => ribose-5P (M00007)
* Entner-Doudoroff pathway, glucose-6P => glyceraldehyde-3P + pyruvate (M00008)
* Citrate cycle (TCA cycle, Krebs cycle) (M00009)
* Proline biosynthesis, glutamate => proline (M00015)
* Lysine biosynthesis, succinyl-DAP pathway, aspartate => lysine (M00016)
* Threonine biosynthesis, aspartate => homoserine => threonine (M00018)
* Coenzyme A biosynthesis, pantothenate => CoA (M00120)
* Heme biosynthesis, plants and bacteria, glutamate => heme (M00121)
* Cobalamin biosynthesis, cobyrinate a,c-diamide => cobalamin (M00122)
* Biotin biosynthesis, pimeloyl-ACP/CoA => biotin (M00123)
* Acylglycerol degradation (M00098)
* Assimilatory sulfate reduction, sulfate => H2S (M00176)
* Homoprotocatechuate degradation, homoprotocatechuate => 2-oxohept-3-enedioate (M00533)
* Cytochrome bc1 complex respiratory unit (M00151)
* Cytochrome c oxidase, prokaryotes (M00155)
* UDP-Glc biosynthesis, Glc => UDP-Glc (M00549)
* Galactonate degradation, De Ley-Doudoroff pathway, galactonate => glycerate-3P (M00552)
* Betaine biosynthesis, choline => betaine (M00555)
* Glycine cleavage system (M00621)
* Cytochrome o ubiquinol oxidase (M00417)
* Assimilatory nitrate reduction, nitrate => ammonia (M00531)
* Dissimilatory nitrate reduction, nitrate => ammonia (M00530)
* Benzoate degradation, benzoate => catechol / methylbenzoate => methylcatechol (M00551)
* Anthranilate degradation, anthranilate => catechol (M00637)
* Catechol ortho-cleavage, catechol => 3-oxoadipate (M00568)
* Isoleucine biosynthesis, threonine => 2-oxobutanoate => isoleucine (M00570)
* F-type ATPase, prokaryotes and chloroplasts (M00157)
* Phosphate acetyltransferase-acetate kinase pathway, acetyl-CoA => acetate (M00579)
* Leucine biosynthesis, 2-oxoisovalerate => 2-oxoisocaproate (M00432)
* Fatty acid biosynthesis, initiation (M00082)
* Fatty acid biosynthesis, elongation (M00083)
* CAM (Crassulacean acid metabolism), dark (M00168)
* Pyruvate oxidation, pyruvate => acetyl-CoA (M00307)
* beta-Oxidation (M00087)
* Phosphatidylcholine (PC) biosynthesis, PE => PC (M00091)
* Phosphatidylethanolamine (PE) biosynthesis, PA => PS => PE (M00093)
* Arginine biosynthesis, ornithine => arginine (M00844)
* Pyrrolnitrin biosynthesis, tryptophan => pyrrolnitrin (M00790)
* dTDP-L-Rha biosynthesis, Glc-1P => dTDP-L-Rha (M00793)
* Arginine succinyltransferase pathway, arginine => glutamate (M00879)
* Lipoic acid biosynthesis, plants and bacteria, octanoyl-ACP => dihydrolipoyl-E2/H (M00881)
* Molybdenum cofactor biosynthesis, GTP => molybdenum cofactor (M00880)
* Pyrimidine deoxyribonucleotide biosynthesis, UDP => dTTP (M00938)
* Betaine degradation, bacteria, betaine => pyruvate (M00975)
* Hydroxyproline degradation, trans-4-hydroxy-L-proline => 2-oxoglutarate (M00948)
* Proline degradation, proline => glutamate (M00970)
* Guanine ribonucleotide degradation, GMP => Urate (M00959)
* UDP-GlcNAc biosynthesis, prokaryotes, Fru-6P => UDP-GlcNAc (M00909)
* Adenine ribonucleotide degradation, AMP => Urate (M00958)
* Thiamine salvage pathway, HMP/HET => TMP (M00899)
* Ubiquinone biosynthesis, O2-independent, prokaryotes, chorismate (+ polyprenyl-PP) => ubiquinol (M00989)
* UDP-MurNAc biosynthesis, Fru-6P => UDP-MurNAc (M00995)
* GDP-DDmanHep biosynthesis, sedoheptulose-7P => GDP-DDmanHep (M01028)
* PreQ1 biosynthesis, GTP => 7-Aminomethyl-7-deazaguanine (M00988)
* UDP-MurNAc biosynthesis, anhMurNAc => UDP-MurNAc (M00996)
* Methylcitrate cycle (M00982)
* GDP-Man biosynthesis, Fru-6P => GDP-Man (M01000)
* GDP-D-Rha biosynthesis, GDP-Man => GDP-D-Rha (M01018)
* GDP-6-deoxy-Tal biosynthesis, GDP-Man => GDP-6-deoxy-Tal (M01019)

Related pathways:
* Glycolysis / Gluconeogenesis; Citrate cycle (TCA cycle); Pentose phosphate pathway; Pentose and glucuronate interconversions; Fructose and mannose metabolism; Galactose metabolism; Ascorbate and aldarate metabolism; Fatty acid biosynthesis; Fatty acid degradation; Ubiquinone and other terpenoid-quinone biosynthesis; Oxidative phosphorylation; Arginine biosynthesis; Purine metabolism; Pyrimidine metabolism; Alanine, aspartate and glutamate metabolism; Glycine, serine and threonine metabolism; Monobactam biosynthesis; Cysteine and methionine metabolism; Valine, leucine and isoleucine degradation; Valine, leucine and isoleucine biosynthesis; Lysine biosynthesis; Lysine degradation; Arginine and proline metabolism; Carbapenem biosynthesis; Histidine metabolism; Tyrosine metabolism; Phenylalanine metabolism; Chlorocyclohexane and chlorobenzene degradation; Benzoate degradation; Fluorobenzoate degradation; Tryptophan metabolism; Phenylalanine, tyrosine and tryptophan biosynthesis; beta-Alanine metabolism; Phosphonate and phosphinate metabolism; Selenocompound metabolism; Cyanoamino acid metabolism; D-Amino acid metabolism; Glutathione metabolism; Starch and sucrose metabolism; Other glycan degradation; Amino sugar and nucleotide sugar metabolism; Streptomycin biosynthesis; Polyketide sugar unit biosynthesis; Acarbose and validamycin biosynthesis; Lipopolysaccharide biosynthesis; O-Antigen nucleotide sugar biosynthesis; Exopolysaccharide biosynthesis; Peptidoglycan biosynthesis; Teichoic acid biosynthesis; Glycerolipid metabolism; Inositol phosphate metabolism; Glycerophospholipid metabolism; alpha-Linolenic acid metabolism; Sphingolipid metabolism; Pyruvate metabolism; Xylene degradation; Toluene degradation; Chloroalkane and chloroalkene degradation; Naphthalene degradation; Aminobenzoate degradation; Glyoxylate and dicarboxylate metabolism; Propanoate metabolism; Styrene degradation; Butanoate metabolism; C5-Branched dibasic acid metabolism; One carbon pool by folate; Methane metabolism; Carbon fixation in photosynthetic organisms; Thiamine metabolism; Riboflavin metabolism; Vitamin B6 metabolism; Nicotinate and nicotinamide metabolism; Pantothenate and CoA biosynthesis; Biotin metabolism; Lipoic acid metabolism; Folate biosynthesis; Porphyrin metabolism; Terpenoid backbone biosynthesis; Limonene degradation; Carotenoid biosynthesis; Pinene, camphor and geraniol degradation; Nitrogen metabolism; Sulfur metabolism; Caprolactam degradation; Biosynthesis of various plant secondary metabolites; Biosynthesis of unsaturated fatty acids
